One subsystem of Path2Models BMID000000142595, a genome-scale metabolic model of Streptococcus dysgalactiae subsp. equisimilis (strain ATCC 12394 / D166B): 2 reactions and 1 gene.
The model assigns no subsystems; reactions are grouped by the KEGG pathway of their KEGG reaction, so a group may be only a fragment of its pathway. Arrows are two-way because the pipeline did not curate directions.

1. 2-phenylacetamide amidohydrolase, EC 3.5.1.4
   H(+) + H2O + 2-phenylacetamide ⇌ H(+) + NH4(+) + phenylacetate  (intracellular)
   Genes: SDE12394_06190

2. R05551, EC 3.5.1.4, 3.5.1.49
   H2O + acrylamide ⇌ acrylate + NH4(+)  (intracellular)
   Genes: SDE12394_06190

Subsystem: Styrene degradation